One subsystem of 2104.464 (emmamglass/Bacterial_Pathogens_GENRE_Database), a genome-scale metabolic model of Mycoplasmoides pneumoniae: 3 reactions and 3 genes.
The model file names no subsystems; reactions are grouped by the subsystem or pathway that their identifiers have in BiGG, VMH, KEGG or MetaCyc, so a group may be only a fragment of its pathway.
Identifiers like psuu:Psuf_007680 are KEGG genes, often of other species, which seem to stand in for this genome's matching genes.

- H2O + TPP <-> Phosphate + H+ + Thiamine phosphate in the cytosol. Thiamin Diphosphate Phosphohydrolase (EC 3.6.1.15), encoded by psuu:Psuf_007680 or mpn:MPN249.
- Thiamine phosphate + ADP -> Thiamin + ATP in the cytosol. ATP:thiamine phosphotransferase (EC 2.7.1.89), encoded by mict:FIU95_11690.
- H2O + Thiamine phosphate -> Phosphate + H+ + Thiamin in the cytosol. Rxnqt-4191.D (EC 3.1.3.-, 3.1.3.100, 3.1.3.2), encoded by psuu:Psuf_007680 or mpn:MPN249.

Genes: mict:FIU95_11690, psuu:Psuf_007680, mpn:MPN249

Subsystem: Thiamine metabolism